Ubiquinone and other terpenoid-quinone biosynthesis in Lactiplantibacillus plantarum
Subsystem of Lactobacillus plantarum strain DietG20.2.2_EE (Tjmoutinho/Lactobacillus), a genome-scale metabolic model of Lactiplantibacillus plantarum. It holds 7 reactions and 8 genes.
The model file names no subsystems; reactions are grouped by the subsystem or pathway that their identifiers have in BiGG, VMH, KEGG or MetaCyc, so a group may be only a fragment of its pathway.

- 2-Oxoglutarate + L-Tyrosine ⇌ L-Glutamate + p-hydroxyphenylpyruvate in the cytosol. L-Tyrosine:2-oxoglutarate aminotransferase (EC 2.6.1.1, 2.6.1.5, 2.6.1.57), encoded by (1590_._615_._peg_._2934 or 1590_._615_._peg_._2935 or 1590_._615_._peg_._303 or 1590_._615_._peg_._3083 or 1590_._615_._peg_._582 or 1590_._615_._peg_._584 or 1590_._615_._peg_._837) or 1590_._615_._peg_._1132.
- 4-Hydroxybenzoate + Farnesylfarnesylgeraniol → PPi + H+ + 3-Octaprenyl-4-hydroxybenzoate in the cytosol. all-trans-octaprenyl-diphosphate:4-hydroxybenzoate 3-octaprenyltransferase (EC 2.5.1.-, 2.5.1.39), no gene assigned.
- H+ + 3-Octaprenyl-4-hydroxybenzoate → CO2 + 2-Octaprenylphenol in the cytosol. 3-octaprenyl-4-hydroxybenzoate carboxy-lyase (EC 4.1.1.-), no gene assigned.
- S-Adenosyl-L-methionine + 2-Octaprenyl-6-hydroxyphenol → S-Adenosyl-homocysteine + H+ + 2-Octaprenyl-6-methoxyphenol in the cytosol. S-adenosyl-L-methionine:3-(all-trans-octaprenyl)benzene-1,2-diol 2-O-methyltransferase (EC 2.1.1.222), no gene assigned.
- S-Adenosyl-L-methionine + 2-Octaprenyl-6-methoxy-1,4-benzoquinone → S-Adenosyl-homocysteine + H+ + 2-Octaprenyl-3-methyl-6-methoxy-1,4-benzoquinone in the cytosol. rxn03397_c (EC 2.1.1.201), no gene assigned.
- NADPH + O2 + H+ + 2-Octaprenyl-3-methyl-6-methoxy-1,4-benzoquinone → H2O + NADP + 2-Octaprenyl-3-methyl-5-hydroxy-6-methoxy-1,4-benzoquinone in the cytosol. 2-Octaprenyl-3-methyl-6-methoxy-1,4-benzoquinone ,NADPH2:oxygen oxidoreductase (EC 1.14.13.-), no gene assigned.
- S-Adenosyl-L-methionine + 2-Octaprenyl-3-methyl-5-hydroxy-6-methoxy-1,4-benzoquinone → S-Adenosyl-homocysteine + H+ + Ubiquinone-8 in the cytosol. 3-demethylubiquinone-9 3-o-methyltransferase (EC 2.1.1.64), no gene assigned.